BiGGr 562_30433: Folate Metabolism
Organism: Escherichia coli (genome 562.30433)
7 reactions and 8 genes.
The model file names no subsystems; reactions are grouped by the subsystem or pathway that their identifiers have in BiGG, VMH, KEGG or MetaCyc, so a group may be only a fragment of its pathway.

- (Z)-1,2-ethenediol + H2O + NAD(1-) => glycolate + 2 hydron + NADH(2-) in the cytosol. Glycolaldehyde dehydrogenase (EC 1.2.1.21), encoded by MEKAAHDD_01883.
- H2O + (6R)-5,10-methenyltetrahydrofolate <=> (6R)-10-formyltetrahydrofolate(2-) + hydron in the cytosol. methenyltetrahydrofolate cyclohydrolase (EC 1.5.1.15, 3.5.4.9), encoded by MEKAAHDD_00556.
- (6R)-10-formyltetrahydrofolate(2-) + H2O => formate + hydron + (6S)-5,6,7,8-tetrahydrofolate(2-) in the cytosol. formyltetrahydrofolate deformylase (EC 3.5.1.10), encoded by MEKAAHDD_01449.
- ATP(4-) + formate + (6S)-5,6,7,8-tetrahydrofolate(2-) => (6R)-10-formyltetrahydrofolate(2-) + ADP(3-) + phosphate in the cytosol. formate-tetrahydrofolate ligase (EC 6.3.4.3), no gene assigned.
- glycine + NAD(1-) + (6S)-5,6,7,8-tetrahydrofolate(2-) => CO2 + (6R)-5,10-methylenetetrahydrofolate(2-) + NADH(2-) + ammonium in the cytosol. Glycine Cleavage System (EC 1.4.4.2, 1.8.1.4, 2.1.2.10), encoded by MEKAAHDD_03476 and MEKAAHDD_03475 and MEKAAHDD_00111 and MEKAAHDD_03477.
- (6R)-5,10-methylenetetrahydrofolate(2-) + NADP(3-) <=> (6R)-5,10-methenyltetrahydrofolate + NADPH(4-) in the cytosol. methylenetetrahydrofolate dehydrogenase (NADP) (EC 1.5.1.5), encoded by MEKAAHDD_00556.
- H2O + (6R)-5,10-methenyltetrahydrofolate => (6S)-5-formyltetrahydrofolate(2-) + hydron in the cytosol. Aminomethyltransferase (EC 2.1.2.10), encoded by MEKAAHDD_03081.